# Base excision repair - Mycoplasmoides gallisepticum R(low)
KEGG pathway mga03410
Organism: Mycoplasmoides gallisepticum R(low) (Prokaryotes > Bacteria > Mycoplasmatota > Mycoplasmoides)
The steps and any description are KEGG's general ones. This genome's genes are matched to them by orthology.
Class: Genetic Information Processing > Replication and repair

Genes
nfo (MGA_1293): Endonuclease 4 [K01151; EC 3.1.21.2]
lig (MGA_0569): DNA ligase [K01972; EC 6.5.1.2]
ung (MGA_0415): Uracil-DNA glycosylase [K03648; EC 3.2.2.27]
mutM (MGA_1053): Formamidopyrimidine-DNA glycosylase [K10563; EC 3.2.2.23, 4.2.99.18]
